AGORA2 Escherichia coli P0302308 13: Arginine and proline metabolism
Organism: Escherichia coli P0302308 13
35 reactions and 31 genes.

- 5-Deoxyadenosine + H2O -> 5-deoxyribose + Adenine in the cytosol. 5-deoxyadenosine nuclosidase, no gene assigned.
- trans-Aconitate + S-Adenosyl-L-methionine -> E-3-carboxy-2-pentenedioate 6-methyl ester + S-Adenosyl-L-homocysteine in the cytosol. Trans-aconitate methyltransferase (EC 2.1.1.144), encoded by ECP030230813_RS10545.
- N(2)-acetyl-L-ornithine + 2-Oxoglutarate <-> 2-acetamido-5-oxopentanoate + L-glutamate in the cytosol. acetylornithine transaminase (EC 2.6.1.11), encoded by 1116161.3.4519_7.peg.
- ATP + L-glutamate -> ADP + L-Glutamate 5-phosphate in the cytosol. glutamate 5-kinase (EC 2.7.2.11), encoded by 1116161.3.683.peg.
- L-Glutamate 5-phosphate + H+ + NADPH <-> L-Glutamate 5-semialdehyde + NADP+ + phosphate in the cytosol. Glutamate-5-semialdehyde dehydrogenase, reversible (EC 1.2.1.41), encoded by 1116161.3.684.peg.
- N(2)-acetyl-L-ornithine + L-glutamate <-> N-acetyl-L-glutamate(2-) + Ornithine in the cytosol. ornithine transacetylase (EC 2.3.1.35), encoded by 1116161.3.4518_17.peg.
- N-acetyl-L-glutamate(2-) + ATP -> N-acetyl-L-gamma-glutamyl phosphate(3-) + ADP in the cytosol. acetylglutamate kinase (EC 2.7.2.8), encoded by ECP030230813_RS23545.
- S-Adenosyl-L-methionine + H+ -> S-Adenosylmethioninamine + CO2 in the cytosol. Adenosylmethionine Decarboxylase (EC 4.1.1.50), encoded by ECP030230813_RS02910.
- Allophanate + H2O + 3 H+ -> 2 CO2 + 2 Ammonium in the cytosol. allophanate hydrolase (EC 3.5.1.54), encoded by ECP030230813_RS05985 and ECP030230813_RS05980.
- 4-Guanidinobutanamide + H2O -> 4-Guanidinobutanoate + Ammonium in the cytosol. amidase (EC 3.5.1.4), encoded by ECP030230813_RS10225 or ECP030230813_RS03645.
- H2O + 2-Phenylacetamide -> Ammonium + phenylacetate in the cytosol. amidase (EC 3.5.1.4), encoded by ECP030230813_RS10225 or ECP030230813_RS03645.
- Acetamide + H2O -> Acetate + Ammonium in the cytosol. amidase (EC 3.5.1.4), encoded by ECP030230813_RS10225 or ECP030230813_RS03645.
- Acrylamide + H2O -> acrylate + Ammonium in the cytosol. amidase (EC 3.5.1.4), encoded by ECP030230813_RS10225 or ECP030230813_RS03645.
- L-arginine + H+ -> agmatinium(2+) + CO2 in the cytosol. arginine decarboxylase (EC 4.1.1.19), encoded by ECP030230813_RS24345 or ECP030230813_RS17900.
- agmatinium(2+) + H2O -> Putrescine + Urea in the cytosol. agmatinase (EC 3.5.3.11), encoded by ECP030230813_RS17890.
- 2-Oxoglutarate + Putrescine -> 4-Aminobutanal + L-glutamate in the cytosol. Putrescine Transaminase (EC 2.6.1.29), encoded by ECP030230813_RS18885.
- L-arginine + Succinyl-CoA -> CoA + H+ + N2-Succinyl-L-arginine in the cytosol. Arginine succinyltransferase (EC 2.3.1.109), encoded by ECP030230813_RS11595.
- 2 H2O + 2 H+ + N2-Succinyl-L-arginine -> CO2 + 2 Ammonium + N2-Succinyl-L-ornithine in the cytosol. Succinylarginine dihydrolase (EC 2.6.1.69), encoded by ECP030230813_RS11585.
- 2-Oxoglutarate + N2-Succinyl-L-ornithine -> L-glutamate + N2-Succinyl-L-glutamate 5-semialdehyde in the cytosol. Succinylornithine transaminase (EC 2.6.1.81), encoded by ECP030230813_RS11600.
- H2O + NAD+ + N2-Succinyl-L-glutamate 5-semialdehyde -> 2 H+ + NADH + N2-Succinyl-L-glutamate in the cytosol. Succinylglutamic semialdehyde dehydrogenase (EC 1.2.1.71), encoded by ECP030230813_RS11590.
- H2O + N2-Succinyl-L-glutamate -> L-glutamate + Succinate in the cytosol. Succinylglutamate desuccinylase (EC 3.5.1.96), encoded by ECP030230813_RS11580.
- ATP + CO2 + Ammonium -> ADP + Carbamoyl phosphate + 2 H+ in the cytosol. Carbamate kinase, encoded by ECP030230813_RS05140 or ECP030230813_RS04085.
- 2-Oxoglutarate + erythro-4-hydroxy-L-glutamate(1-) -> 4-hydroxy-2-oxoglutarate(2-) + L-glutamate in the cytosol. L-Erythro-4-Hydroxyglutamate:2-Oxoglutarate Aminotransferase (EC 2.6.1.1), encoded by ECP030230813_RS07515.
- 4-hydroxy-2-oxoglutarate(2-) <-> glyoxylate + Pyruvate in the cytosol. 2-dehydro-3-deoxy-phosphogluconate aldolase (EC 4.1.2.14), encoded by (ECP030230813_RS17850 or ECP030230813_RS12165) and ECP030230813_RS12165.
- gamma-glutamyl-gamma-butyraldehyde + H2O + NADP+ <-> gamma-glutamyl-gamma aminobutyric acid + 2 H+ + NADPH in the cytosol. gamma-glutamyl-gamma aminobutyric acid dehydrogenase (EC 1.2.1.-), encoded by ECP030230813_RS09545.
- gamma-glutamyl-gamma-butyraldehyde + H2O + NAD+ <-> gamma-glutamyl-gamma aminobutyric acid + 2 H+ + NADH in the cytosol. Gamma-glutamyl-gamma aminobutyric acid dehydrogenase, NAD (EC 1.2.1.-), encoded by ECP030230813_RS09545.
- 5-Methylthioadenosine + H2O -> 5-Methylthio-D-ribose + Adenine in the cytosol. methylthioadenosine nucleosidase (EC 3.2.2.16), encoded by ECP030230813_RS03195 and ECP030230813_RS03195.
- NADP+ + L-proline <-> 1-Pyrroline-5-carboxylate + 2 H+ + NADPH in the cytosol. L-ProlineNADP+ 5-oxidoreductase (EC 1.5.1.2), encoded by ECP030230813_RS04440.
- NAD+ + L-proline -> 1-Pyrroline-5-carboxylate + 2 H+ + NADH in the cytosol. L-ProlineNAD+ 5-Oxidoreductase (EC 1.5.1.2, 1.5.99.8), encoded by ECP030230813_RS04440.
- FAD + L-proline -> 1-Pyrroline-5-carboxylate + FADH2 + H+ in the cytosol. Proline Dehydrogenase (EC 1.5.-.-, 1.5.99.8), encoded by ECP030230813_RS07990.
- trans-4-hydroxy-L-proline + FAD <-> L-1-Pyrroline-3-hydroxy-5-carboxylate + FADH2 + H+ in the cytosol. Proline dehydrogenase (trans-4-Hydroxy-L-proline) (EC 1.5.99.8), encoded by ECP030230813_RS07990.
- Glutathionylspermidine + H2O -> Reduced glutathione + Spermidine in the cytosol. Glutathionylspermidine amidase (EC 3.5.1.78), encoded by ECP030230813_RS18460.
- ATP + Reduced glutathione + Spermidine -> ADP + Glutathionylspermidine + H+ + phosphate in the cytosol. Glutathionylspermidine synthetase (EC 6.3.1.8), encoded by ECP030230813_RS18460.
- Acetyl-CoA + Spermidine -> N(1)-acetylspermidinium(2+) + CoA + H+ in the cytosol. Spermidine acetyltransferase (EC 2.3.1.57), encoded by ECP030230813_RS10735.
- Acetyl-CoA + Spermidine -> CoA + H+ + N(8)-acetylspermidinium(2+) in the cytosol. Spermidine acetyltransferase (N8) (EC 2.3.1.57, 2.6.1.29), encoded by ECP030230813_RS10735.